O-glycan degradation in Salmonella enterica subsp enterica serovar Heidelberg str SL476
Subsystem of AGORA2 Salmonella enterica subsp enterica serovar Heidelberg str SL476, a genome-scale metabolic model of Salmonella enterica subsp enterica serovar Heidelberg str SL476, version 2.01. It holds 5 reactions and 4 genes.

1. GD1b synthase (GD1BS)
   CMP-N-acetyl-beta-neuraminate(2-) + ganglioside GM1 ⇌ CMP + GD1b + H+  (cytosol)
   Genes: WP_000348076.1 or SEHA_RS03055

2. GD2 synthase (GD2S)
   N-Acetyl-D-galactosaminyl-1,4-beta-N-acetylneuraminyl-2,3-alpha-D- galactosyl-1,4-beta-D-glucosylceramide + CMP-N-acetyl-beta-neuraminate(2-) ⇌ CMP + GD2 + H+  (cytosol)
   Genes: WP_000348076.1 or SEHA_RS03055

3. GQ1 synthase (GQ1S)
   CMP-N-acetyl-beta-neuraminate(2-) + GT1a ⇌ CMP + GQ1 + H+  (cytosol)
   Genes: SEHA_RS03055 or WP_000348076.1

4. GT1b synthase (GT1BS)
   CMP-N-acetyl-beta-neuraminate(2-) + N-acetylneuraminosyl-D-galactosyl-N-acetyl-D-galactosaminyl-(N-acetylneuraminosyl)-D-galactosyl-D-glucosylceramide dianion ⇌ CMP + GT1b + H+  (cytosol)
   Genes: WP_000348076.1 or SEHA_RS03055

5. Sialidase, Cytosol (Neu2) (NEU23)
   GT1b + H2O → N-acetylneuraminate + GD1b  (cytosol)
   Genes: SEHA_RS19900 or WP_000871543.1
   MetaNetX MNXR85310